Pinene, camphor and geraniol degradation - Burkholderiales bacterium GJ-E10
KEGG pathway bbag00907
Organism: Burkholderiales bacterium GJ-E10 (Prokaryotes > Bacteria > Betaproteobacteria > unclassified Burkholderiales)
Genes are placed on KEGG's reference pathway by orthology. The organism may not use every step.
Only part of this genome's gene assignments is listed here.
Class: Metabolism > Metabolism of terpenoids and polyketides

[Reactions]
* 7-Methyl-3-oxo-6-octenoyl-CoA => 5-Methylhex-4-enoyl-CoA. 7-Methyl-3-oxo-6-octenoyl-CoA + CoA <=> 5-Methylhex-4-enoyl-CoA + Acetyl-CoA (R08091, EC 2.3.1.16). Catalysed by acetyl-CoA acyltransferase: E1O_26210.
* 5-Methyl-3-oxo-4-hexenoyl-CoA => 3-Methylcrotonyl-CoA. 5-Methyl-3-oxo-4-hexenoyl-CoA + CoA <=> 3-Methylcrotonyl-CoA + Acetyl-CoA (R08095, EC 2.3.1.16). Catalysed by acetyl-CoA acyltransferase: E1O_26210.
